A KEGG organism pathway
Organism: Janthinobacterium sp. 1_2014MBL_MicDiv (Prokaryotes > Bacteria > Betaproteobacteria > Janthinobacterium)
Genes are placed on KEGG's reference pathway by orthology. The organism may not use every step.

Interactions and regulation (reference wiring, genes placed by orthology):
YQ44_06965 [iscS]/YQ44_25115 [iscS] activates YQ44_23010 [TST].
YQ44_06965 [iscS]/YQ44_25115 [iscS] activates YQ44_20740 [tusA].
YQ44_13210 [moaD]/YQ44_25725 [moaD] binds YQ44_25485 [moeB].
YQ44_13210 [moaD]/YQ44_25725 [moaD] activates YQ44_17155 [MOCS2B].
YQ44_06965 [iscS]/YQ44_25115 [iscS] activates YQ44_25485 [moeB].

Genes:
YQ44_06965: cysteine desulfurase [K04487; EC 2.8.1.7]
YQ44_25115: cysteine desulfurase [K04487; EC 2.8.1.7]
YQ44_23010: 3-mercaptopyruvate sulfurtransferase [K01011; EC 2.8.1.1, 2.8.1.2]
YQ44_20740: response regulator SirA [K04085; EC 2.8.1.-]
mnmA (YQ44_00635): tRNA 2-thiouridylase [K00566; EC 2.8.1.13]
YQ44_17155: molybdenum cofactor biosynthesis protein MoaE [K03635; EC 2.8.1.12]
YQ44_13535: molybdenum cofactor biosynthesis protein MoaA [K03639; EC 4.1.99.22]
YQ44_04485: molybdenum cofactor biosynthesis protein MoeA [K03639; EC 4.1.99.22]
YQ44_18620: molybdenum cofactor biosynthesis protein MoeA [K03639; EC 4.1.99.22]
YQ44_13210: molybdenum cofactor biosynthesis protein MoaD [K03636]
YQ44_25725: thiamine biosynthesis protein ThiS [K03636]
YQ44_25485: molybdopterin biosynthesis protein MoeB [K21029; EC 2.7.7.80]
moaC (YQ44_01365): molybdenum cofactor biosynthesis protein MoaC [K03637; EC 4.6.1.17]
mogA (YQ44_01845): molybdenum cofactor biosynthesis protein MogA [K03831; EC 2.7.7.75]
YQ44_23095: thiamine biosynthesis protein ThiS [K03154]

This pathway is Sulfur relay system - Janthinobacterium sp. 1_2014MBL_MicDiv.
KEGG pathway jaz04122
Class: Genetic Information Processing > Folding, sorting and degradation
